Citric Acid Cycle in Blautia obeum 2789STDY5608838
Subsystem of EMBL GEMs Blautia obeum 2789STDY5608838, a genome-scale metabolic model of Blautia obeum 2789STDY5608838. It holds 9 reactions and 11 genes.
The model file names no subsystems; reactions are grouped by the subsystem or pathway that their identifiers have in BiGG, VMH, KEGG or MetaCyc, so a group may be only a fragment of its pathway.

reaction | equation | compartment | EC | gene rule | PMID
Fumarase | Fumarate + H2O ⇌ L-Malate | cytosol | 4.2.1.2 | WP_008703031.1 and WP_022380686.1 | -
Malate dehydrogenase | L-Malate + NAD+ ⇌ H+ + NADH + Oxaloacetate | cytosol | 1.1.1.37 | WP_008703016.1 or WP_055054116.1 | -
Citrate synthase | Acetyl-CoA + H2O + Oxaloacetate → Citrate + CoA + H+ | cytosol | 2.3.3.3 | WP_022381230.1 or WP_055053947.1 | -
Aconitase | Citrate ⇌ Isocitrate | cytosol | 4.2.1.3 | WP_081017091.1 or (WP_008708263.1 and WP_055054264.1) | -
Aconitase (half-reaction B, Isocitrate hydro-lyase) | Cis-Aconitate + H2O ⇌ Isocitrate | cytosol | 4.2.1.3 | WP_081017091.1 | -
Isocitrate dehydrogenase (NADP) | Isocitrate + NADP+ ⇌ 2-Oxoglutarate + CO2 + NADPH | cytosol | 1.1.1.42 | WP_008703938.1 | -
2 oxoglutarate decarboxylase | 2-Oxoglutarate + H+ → CO2 + Succinic semialdehyde | cytosol | 4.1.1.71 | WP_055052967.1 | -
Aconitase (half-reaction A, Citrate hydro-lyase) | Citrate ⇌ Cis-Aconitate + H2O | cytosol | 4.2.1.3 | WP_081017091.1 | -
Succinyl-CoA synthetase (ADP-forming) | ATP + CoA + Succinate ⇌ ADP + Phosphate + Succinyl-CoA | cytosol | 6.2.1.5 | - | -

Genes: WP_081017091.1, WP_008708263.1, WP_055054264.1, WP_022381230.1, WP_055053947.1, WP_008703031.1, WP_022380686.1, WP_008703938.1, WP_008703016.1, WP_055054116.1, WP_055052967.1